One subsystem of LR_RA (itsamit/BovineGut), a genome-scale metabolic model of an organism or community that the file does not name: 4 reactions and 2 genes.
The model file names no subsystems; reactions are grouped by the subsystem or pathway that their identifiers have in BiGG, VMH, KEGG or MetaCyc, so a group may be only a fragment of its pathway.

1. rxn03921, EC 1.2.1.-
   1-Hydroxy-2-naphthaldehyde + H2O + NAD <=> 1-Hydroxy-2-naphthoate + NADH + 2 H+  (c0ra)
   Genes: fig|6666666.1104744.peg.2404

2. 2 formylbenzoate NAD plus oxidoreductase, EC 1.2.1.78
   o-Formylbenzoic acid + H2O + NAD <=> Phthalate + NADH + 2 H+  (c0ra)
   Genes: fig|6666666.1104744.peg.2404

3. rxn03921, EC 1.2.1.-
   1-Hydroxy-2-naphthaldehyde + H2O + NAD <=> 1-Hydroxy-2-naphthoate + NADH + 2 H+  (c0lr)
   Genes: fig|6666666.1104740.peg.1033

4. 2 formylbenzoate NAD plus oxidoreductase, EC 1.2.1.78
   o-Formylbenzoic acid + H2O + NAD <=> Phthalate + NADH + 2 H+  (c0lr)
   Genes: fig|6666666.1104740.peg.1033

Genes: fig|6666666.1104744.peg.2404, fig|6666666.1104740.peg.1033

Subsystem: Polycyclic aromatic hydrocarbon degradation